One subsystem of model_iRV930 (hongzhonglu/AlphaGEM), a genome-scale metabolic model of an organism or community that the file does not name: 3 reactions and 7 genes.

reaction | equation | compartment | EC | gene rule | PMID
L-Glutamine+H2O=>L-Glutamate+Ammonia | L-Glutamine + H2O -> Ammonia + L-Glutamate | CYTOPLASM | 1.4.1.13, 1.4.7.1, 3.5.1.38, 6.3.4.2, 6.3.5.2, 6.3.5.4, 6.3.5.5 | CPA2 [CAALFM_CR01330WA] or ASN1 [CAALFM_C209060CA] or GUA1 [CAALFM_C109490CA] or CPA1 [CAALFM_C401550CA] or URA7 [CAALFM_C504570CA] or URA2 [CAALFM_CR07050CA] | -
L-Glutamate+NADP++H2O<=>2-Oxoglutarate+Ammonia+NADPH+H+ | L-Glutamate + NADP+ + H2O <-> Ammonia + NADPH + 2-Oxoglutarate + H+ | CYTOPLASM | 1.4.1.13, 1.4.1.3, 1.4.1.4 | GDH3 [CAALFM_C406120WA] | -
L-Glutamate+NAD++H2O=>2-Oxoglutarate+Ammonia+NADH+H+ | NAD+ + L-Glutamate + H2O -> Ammonia + 2-Oxoglutarate + NADH + H+ | CYTOPLASM | 1.4.1.3 | - | -

Genes: GDH3, CPA2, ASN1, GUA1, CPA1, URA7, URA2

Subsystem: D-Glutamine and D-glutamate metabolism